Reactions with no subsystem in Saccharomyces cerevisiae S288C (part 16 of 20)
Subsystem of ecModel_batch (SysBioChalmers/workshops), a genome-scale metabolic model of Saccharomyces cerevisiae S288C. It holds 4168 reactions and 1104 genes.

reaction | equation | compartment | EC | gene rule | PMID
r_1573_REV: 2-isopropylmalate transport (reversible) | 2-isopropylmalate [extracellular] => 2-isopropylmalate [cytoplasm] | several | - | - | -
r_1574: 2-isopropylmalate transport | 2-isopropylmalate [cytoplasm] => 2-isopropylmalate [mitochondrion] | several | - | - | -
r_1574_REV: 2-isopropylmalate transport (reversible) | 2-isopropylmalate [mitochondrion] => 2-isopropylmalate [cytoplasm] | several | - | - | -
r_1575: 2-methyl-1-butanol transport | 2-methylbutanol [cytoplasm] => 2-methylbutanol [extracellular] | several | - | - | -
r_1575_REV: 2-methyl-1-butanol transport (reversible) | 2-methylbutanol [extracellular] => 2-methylbutanol [cytoplasm] | several | - | - | -
r_1576: 2-methyl-1-butanol transport | 2-methylbutanol [cytoplasm] => 2-methylbutanol [mitochondrion] | several | - | - | -
r_1576_REV: 2-methyl-1-butanol transport (reversible) | 2-methylbutanol [mitochondrion] => 2-methylbutanol [cytoplasm] | several | - | - | -
r_1578: 2-methylbutanal transport | 2-methylbutanal [cytoplasm] => 2-methylbutanal [extracellular] | several | - | - | -
r_1578_REV: 2-methylbutanal transport (reversible) | 2-methylbutanal [extracellular] => 2-methylbutanal [cytoplasm] | several | - | - | -
r_1579: 2-methylbutanal transport | 2-methylbutanal [cytoplasm] => 2-methylbutanal [mitochondrion] | several | - | - | -
r_1579_REV: 2-methylbutanal transport (reversible) | 2-methylbutanal [mitochondrion] => 2-methylbutanal [cytoplasm] | several | - | - | -
r_1582: 2-methylpropanal transport | isobutyraldehyde [cytoplasm] => isobutyraldehyde [extracellular] | several | - | - | -
r_1582_REV: 2-methylpropanal transport (reversible) | isobutyraldehyde [extracellular] => isobutyraldehyde [cytoplasm] | several | - | - | -
r_1583: 2-methylpropanal transport | isobutyraldehyde [cytoplasm] => isobutyraldehyde [mitochondrion] | several | - | - | -
r_1583_REV: 2-methylpropanal transport (reversible) | isobutyraldehyde [mitochondrion] => isobutyraldehyde [cytoplasm] | several | - | - | -
r_1590: 2-phenylethanol transport | 2-phenylethanol [extracellular] => 2-phenylethanol [cytoplasm] | several | - | - | -
r_1590_REV: 2-phenylethanol transport (reversible) | 2-phenylethanol [cytoplasm] => 2-phenylethanol [extracellular] | several | - | - | -
r_1591_REV: 2-phenylethanol transport (reversible) | 2-phenylethanol [cytoplasm] => 2-phenylethanol [mitochondrion] | several | - | - | -
r_1591: 2-phenylethanol transport | 2-phenylethanol [mitochondrion] => 2-phenylethanol [cytoplasm] | several | - | - | -
r_1595: 3-carboxy-4-methyl-2-oxopentanoate transport | (2S)-2-isopropyl-3-oxosuccinate [cytoplasm] => (2S)-2-isopropyl-3-oxosuccinate [mitochondrion] | several | - | - | -
r_1595_REV: 3-carboxy-4-methyl-2-oxopentanoate transport (reversible) | (2S)-2-isopropyl-3-oxosuccinate [mitochondrion] => (2S)-2-isopropyl-3-oxosuccinate [cytoplasm] | several | - | - | -
r_1596: 3-methyl-2-oxopentanoate transport | (S)-3-methyl-2-oxopentanoate [cytoplasm] => (S)-3-methyl-2-oxopentanoate [mitochondrion] | several | - | - | -
r_1596_REV: 3-methyl-2-oxopentanoate transport (reversible) | (S)-3-methyl-2-oxopentanoate [mitochondrion] => (S)-3-methyl-2-oxopentanoate [cytoplasm] | several | - | - | -
r_1597_REV: 3-methyl-oxopentanoate trasport (reversible) | (S)-3-methyl-2-oxopentanoate [cytoplasm] => (S)-3-methyl-2-oxopentanoate [extracellular] | several | - | - | -
r_1597: 3-methyl-oxopentanoate trasport | (S)-3-methyl-2-oxopentanoate [extracellular] => (S)-3-methyl-2-oxopentanoate [cytoplasm] | several | - | - | -
r_1599: 3-methylbutanal transport | 3-methylbutanal [cytoplasm] => 3-methylbutanal [extracellular] | several | - | - | -
r_1599_REV: 3-methylbutanal transport (reversible) | 3-methylbutanal [extracellular] => 3-methylbutanal [cytoplasm] | several | - | - | -
r_1600: 3-methylbutanal transport | 3-methylbutanal [cytoplasm] => 3-methylbutanal [mitochondrion] | several | - | - | -
r_1600_REV: 3-methylbutanal transport (reversible) | 3-methylbutanal [mitochondrion] => 3-methylbutanal [cytoplasm] | several | - | - | -
r_1601: 3-octaprenyl-4-hydroxybenzoate transport | 3-hexaprenyl-4-hydroxybenzoic acid [cytoplasm] => 3-hexaprenyl-4-hydroxybenzoic acid [mitochondrion] | several | - | - | -
r_1601_REV: 3-octaprenyl-4-hydroxybenzoate transport (reversible) | 3-hexaprenyl-4-hydroxybenzoic acid [mitochondrion] => 3-hexaprenyl-4-hydroxybenzoic acid [cytoplasm] | several | - | - | -
arm_r_0043: 3-hexaprenyl-4,5-dihydroxybenzoate hydroxylase (arm) | 3-hexaprenyl-4-hydroxybenzoic acid + 0.5 oxygen => pmet_r_0043 | cytoplasm | - | YAH1 or ARH1 | -
r_1609: 4-hydroxy-2-oxoglutarate transport | 4-hydroxy-2-oxoglutarate [cytoplasm] => 4-hydroxy-2-oxoglutarate [mitochondrion] | several | - | - | -
r_1609_REV: 4-hydroxy-2-oxoglutarate transport (reversible) | 4-hydroxy-2-oxoglutarate [mitochondrion] => 4-hydroxy-2-oxoglutarate [cytoplasm] | several | - | - | -
r_1610: 4-hydroxy-2-oxoglutarate transport | 4-hydroxy-2-oxoglutarate [cytoplasm] => 4-hydroxy-2-oxoglutarate [peroxisome] | several | - | - | -
r_1610_REV: 4-hydroxy-2-oxoglutarate transport (reversible) | 4-hydroxy-2-oxoglutarate [peroxisome] => 4-hydroxy-2-oxoglutarate [cytoplasm] | several | - | - | -
r_1615: 5'-nucleotidase (dCMP) | dCMP + H2O => deoxycytidine + phosphate | cytoplasm | - | - | -
r_1628: 7,8-diaminononanoate transport | 7,8-diaminononanoate [extracellular] => 7,8-diaminononanoate [cytoplasm] | several | - | - | -
r_1628_REV: 7,8-diaminononanoate transport (reversible) | 7,8-diaminononanoate [cytoplasm] => 7,8-diaminononanoate [extracellular] | several | - | - | -
r_1676: ceramide transport | ceramide-1 (C24) [Golgi] => ceramide-1 (C24) [endoplasmic reticulum] | several | - | - | -
r_1676_REV: ceramide transport (reversible) | ceramide-1 (C24) [endoplasmic reticulum] => ceramide-1 (C24) [Golgi] | several | - | - | -
r_4066: ceramide-1 (C24) [Golgi] SLIME rxn | ceramide-1 (C24) [Golgi] => 0.652142 ceramide backbone [Golgi] + 0.284483 C18:0 chain [cytoplasm] + 0.368644 C24:0 chain [cytoplasm] | several | - | - | -
r_1677: ceramide transport | ceramide-2 (C24) [Golgi] => ceramide-2 (C24) [endoplasmic reticulum] | several | - | - | -
r_1677_REV: ceramide transport (reversible) | ceramide-2 (C24) [endoplasmic reticulum] => ceramide-2 (C24) [Golgi] | several | - | - | -
r_4068: ceramide-2 (C24) [Golgi] SLIME rxn | ceramide-2 (C24) [Golgi] => 0.668141 ceramide backbone [Golgi] + 0.284483 C18:0 chain [cytoplasm] + 0.368644 C24:0 chain [cytoplasm] | several | - | - | -
r_1679: ceramide transport | ceramide-1 (C26) [Golgi] => ceramide-1 (C26) [endoplasmic reticulum] | several | - | - | -
r_1679_REV: ceramide transport (reversible) | ceramide-1 (C26) [endoplasmic reticulum] => ceramide-1 (C26) [Golgi] | several | - | - | -
r_4067: ceramide-1 (C26) [Golgi] SLIME rxn | ceramide-1 (C26) [Golgi] => 0.680196 ceramide backbone [Golgi] + 0.284483 C18:0 chain [cytoplasm] + 0.396698 C26:0 chain [cytoplasm] | several | - | - | -
r_1680: ceramide transport | ceramide-2 (C26) [Golgi] => ceramide-2 (C26) [endoplasmic reticulum] | several | - | - | -
r_1680_REV: ceramide transport (reversible) | ceramide-2 (C26) [endoplasmic reticulum] => ceramide-2 (C26) [Golgi] | several | - | - | -
r_4069: ceramide-2 (C26) [Golgi] SLIME rxn | ceramide-2 (C26) [Golgi] => 0.696195 ceramide backbone [Golgi] + 0.284483 C18:0 chain [cytoplasm] + 0.396698 C26:0 chain [cytoplasm] | several | - | - | -
r_1704: cytidylate kinase (dCMP) | ATP + dCMP => ADP + dCDP | cytoplasm | - | - | -
r_1721: dCDP transport | dCDP [cytoplasm] => dCDP [nucleus] | several | - | - | -
r_1721_REV: dCDP transport (reversible) | dCDP [nucleus] => dCDP [cytoplasm] | several | - | - | -
r_1704_REV: cytidylate kinase (dCMP) (reversible) | ADP + dCDP => ATP + dCMP | cytoplasm | - | - | -
r_1707: D-arabinose transport | D-arabinose [extracellular] => D-arabinose [cytoplasm] | several | - | - | -
r_4491: arabinose reductase (D-arabinose) | D-arabinose + H+ + NADPH => NADP(+) + D-arabinitol | cytoplasm | - | - | -
r_4492: D-arabinitol:NAT 4-oxidoreductase | NAD + D-arabinitol => D-xylulose + H+ + NADH | cytoplasm | 1.1.1.11 | - | -
r_1707_REV: D-arabinose transport (reversible) | D-arabinose [cytoplasm] => D-arabinose [extracellular] | several | - | - | -
r_1708: D-erythrose 4-phosphate transport | D-erythrose 4-phosphate [cytoplasm] => D-erythrose 4-phosphate [mitochondrion] | several | - | - | -
r_1708_REV: D-erythrose 4-phosphate transport (reversible) | D-erythrose 4-phosphate [mitochondrion] => D-erythrose 4-phosphate [cytoplasm] | several | - | - | -
r_1717: D-sorbitol transport | D-glucitol [extracellular] => D-glucitol [cytoplasm] | several | - | - | -
r_1717_REV: D-sorbitol transport (reversible) | D-glucitol [cytoplasm] => D-glucitol [extracellular] | several | - | - | -
r_1719: D-xylose transport | D-xylose [extracellular] => D-xylose [cytoplasm] | several | - | - | -
r_1719_REV: D-xylose transport (reversible) | D-xylose [cytoplasm] => D-xylose [extracellular] | several | - | - | -
r_1726: deamino-NAD+ diffusion | deamido-NAD(+) [cytoplasm] => deamido-NAD(+) [nucleus] | several | - | - | -
r_1726_REV: deamino-NAD+ diffusion (reversible) | deamido-NAD(+) [nucleus] => deamido-NAD(+) [cytoplasm] | several | - | - | -
r_1743: dihydrofolate transport | dihydrofolic acid [cytoplasm] => dihydrofolic acid [mitochondrion] | several | - | - | -
r_1743_REV: dihydrofolate transport (reversible) | dihydrofolic acid [mitochondrion] => dihydrofolic acid [cytoplasm] | several | - | - | -
r_1745: dihydropteroate transport | 7,8-dihydropteroate [cytoplasm] => 7,8-dihydropteroate [mitochondrion] | several | - | - | -
r_1745_REV: dihydropteroate transport (reversible) | 7,8-dihydropteroate [mitochondrion] => 7,8-dihydropteroate [cytoplasm] | several | - | - | -
r_1746: dihydroxyacetone phosphate transport | dihydroxyacetone phosphate [mitochondrion] => dihydroxyacetone phosphate [cytoplasm] | several | - | - | -
r_1936: methylglyoxal synthase | dihydroxyacetone phosphate => methylglyoxal + phosphate | cytoplasm | - | - | -
r_3535: dihydroxyacetone phosphate transport, cytoplasm-ER membrane | dihydroxyacetone phosphate [cytoplasm] => dihydroxyacetone phosphate [endoplasmic reticulum membrane] | several | - | - | -
r_3535_REV: dihydroxyacetone phosphate transport, cytoplasm-ER membrane (reversible) | dihydroxyacetone phosphate [endoplasmic reticulum membrane] => dihydroxyacetone phosphate [cytoplasm] | several | - | - | -
r_3582: dihydroxyacetone phosphate transport, cytoplasm-lipid particle | dihydroxyacetone phosphate [cytoplasm] => dihydroxyacetone phosphate [lipid particle] | several | - | - | -
r_3582_REV: dihydroxyacetone phosphate transport, cytoplasm-lipid particle (reversible) | dihydroxyacetone phosphate [lipid particle] => dihydroxyacetone phosphate [cytoplasm] | several | - | - | -
r_1746_REV: dihydroxyacetone phosphate transport (reversible) | dihydroxyacetone phosphate [cytoplasm] => dihydroxyacetone phosphate [mitochondrion] | several | - | - | -
r_1750: dTTP uniport | dTTP [extracellular] => dTTP [cytoplasm] | several | - | - | -
r_1750_REV: dTTP uniport (reversible) | dTTP [cytoplasm] => dTTP [extracellular] | several | - | - | -
r_1751: dUDP diffusion | dUDP [cytoplasm] => dUDP [nucleus] | several | - | - | -
r_1751_REV: dUDP diffusion (reversible) | dUDP [nucleus] => dUDP [cytoplasm] | several | - | - | -
r_1766: farnesyl diphosphate transport | farnesyl diphosphate [cytoplasm] => farnesyl diphosphate [mitochondrion] | several | - | - | -
r_1766_REV: farnesyl diphosphate transport (reversible) | farnesyl diphosphate [mitochondrion] => farnesyl diphosphate [cytoplasm] | several | - | - | -
r_1770: fatty acid transport | decanoate [cytoplasm] => decanoate [peroxisome] | several | - | - | -
r_1770_REV: fatty acid transport (reversible) | decanoate [peroxisome] => decanoate [cytoplasm] | several | - | - | -
r_2185_REV: decanoate (n-C10:0) transport (reversible) | decanoate [cytoplasm] => decanoate [extracellular] | several | - | - | -
r_2185: decanoate (n-C10:0) transport | decanoate [extracellular] => decanoate [cytoplasm] | several | - | - | -
r_1771: fatty acid transport | laurate [cytoplasm] => laurate [peroxisome] | several | - | - | -
r_1771_REV: fatty acid transport (reversible) | laurate [peroxisome] => laurate [cytoplasm] | several | - | - | -
r_3508: laurate transport, cytoplasm-ER membrane | laurate [cytoplasm] => laurate [endoplasmic reticulum membrane] | several | - | - | -
r_3681: laurate transport, ER membrane-lipid particle | laurate [endoplasmic reticulum membrane] => laurate [lipid particle] | several | - | - | -
r_3681_REV: laurate transport, ER membrane-lipid particle (reversible) | laurate [lipid particle] => laurate [endoplasmic reticulum membrane] | several | - | - | -
r_3508_REV: laurate transport, cytoplasm-ER membrane (reversible) | laurate [endoplasmic reticulum membrane] => laurate [cytoplasm] | several | - | - | -
r_2186_REV: laurate (n-C12:0) transport (reversible) | laurate [cytoplasm] => laurate [extracellular] | several | - | - | -
r_2186: laurate (n-C12:0) transport | laurate [extracellular] => laurate [cytoplasm] | several | - | - | -
r_1772: fatty acid transport | myristate [cytoplasm] => myristate [peroxisome] | several | - | - | -
r_1772_REV: fatty acid transport (reversible) | myristate [peroxisome] => myristate [cytoplasm] | several | - | - | -
r_3509: myristate transport, cytoplasm-ER membrane | myristate [cytoplasm] => myristate [endoplasmic reticulum membrane] | several | - | - | -
r_3682: myristate transport, ER membrane-lipid particle | myristate [endoplasmic reticulum membrane] => myristate [lipid particle] | several | - | - | -
r_3682_REV: myristate transport, ER membrane-lipid particle (reversible) | myristate [lipid particle] => myristate [endoplasmic reticulum membrane] | several | - | - | -
r_3509_REV: myristate transport, cytoplasm-ER membrane (reversible) | myristate [endoplasmic reticulum membrane] => myristate [cytoplasm] | several | - | - | -
r_1777_REV: myristate (n-C14:0) transport (reversible) | myristate [cytoplasm] => myristate [extracellular] | several | - | - | -
r_1777: myristate (n-C14:0) transport | myristate [extracellular] => myristate [cytoplasm] | several | - | - | -
r_1774: fatty acid transport | palmitate [cytoplasm] => palmitate [peroxisome] | several | - | - | -
r_1774_REV: fatty acid transport (reversible) | palmitate [peroxisome] => palmitate [cytoplasm] | several | - | - | -
r_3510: palmitate transport, cytoplasm-ER membrane | palmitate [cytoplasm] => palmitate [endoplasmic reticulum membrane] | several | - | - | -
r_3510_REV: palmitate transport, cytoplasm-ER membrane (reversible) | palmitate [endoplasmic reticulum membrane] => palmitate [cytoplasm] | several | - | - | -
r_3571: hexadecanoate (n-C16:0) transport, cytoplasm-lipid particle | palmitate [cytoplasm] => palmitate [lipid particle] | several | - | - | -
r_3571_REV: hexadecanoate (n-C16:0) transport, cytoplasm-lipid particle (reversible) | palmitate [lipid particle] => palmitate [cytoplasm] | several | - | - | -
r_1835_REV: hexadecanoate (n-C16:0) transport (reversible) | palmitate [cytoplasm] => palmitate [extracellular] | several | - | - | -
r_1835: hexadecanoate (n-C16:0) transport | palmitate [extracellular] => palmitate [cytoplasm] | several | - | - | -
r_3608_REV: palmitate transport, cell envelope-cytoplasm (reversible) | palmitate [cytoplasm] => palmitate [cell envelope] | several | - | - | -
r_3608: palmitate transport, cell envelope-cytoplasm | palmitate [cell envelope] => palmitate [cytoplasm] | several | - | - | -
r_3678_REV: palmitate transport, mitochondrial membrane-cytoplasm (reversible) | palmitate [cytoplasm] => palmitate [mitochondrial membrane] | several | - | - | -
r_3678: palmitate transport, mitochondrial membrane-cytoplasm | palmitate [mitochondrial membrane] => palmitate [cytoplasm] | several | - | - | -
r_1776: fatty acid transport | octanoate [cytoplasm] => octanoate [peroxisome] | several | - | - | -
r_1776_REV: fatty acid transport (reversible) | octanoate [peroxisome] => octanoate [cytoplasm] | several | - | - | -
r_2184_REV: octanoate (n-C8:0) transport (reversible) | octanoate [cytoplasm] => octanoate [extracellular] | several | - | - | -
r_2184: octanoate (n-C8:0) transport | octanoate [extracellular] => octanoate [cytoplasm] | several | - | - | -
r_1809: glycerol-3-phosphate shuttle | glycerol 3-phosphate [cytoplasm] => glycerol 3-phosphate [mitochondrion] | several | - | - | -
r_3958: glycerol 3-phosphate transport, mitochondrion-mitochondrial membrane | glycerol 3-phosphate [mitochondrion] => glycerol 3-phosphate [mitochondrial membrane] | several | - | - | -
r_3958_REV: glycerol 3-phosphate transport, mitochondrion-mitochondrial membrane (reversible) | glycerol 3-phosphate [mitochondrial membrane] => glycerol 3-phosphate [mitochondrion] | several | - | - | -
r_1809_REV: glycerol-3-phosphate shuttle (reversible) | glycerol 3-phosphate [mitochondrion] => glycerol 3-phosphate [cytoplasm] | several | - | - | -
r_3534: glycerol 3-phosphate transport, cytoplasm-ER membrane | glycerol 3-phosphate [cytoplasm] => glycerol 3-phosphate [endoplasmic reticulum membrane] | several | - | - | -
r_3534_REV: glycerol 3-phosphate transport, cytoplasm-ER membrane (reversible) | glycerol 3-phosphate [endoplasmic reticulum membrane] => glycerol 3-phosphate [cytoplasm] | several | - | - | -
r_3581: glycerol 3-phosphate transport, cytoplasm-lipid particle | glycerol 3-phosphate [cytoplasm] => glycerol 3-phosphate [lipid particle] | several | - | - | -
r_3581_REV: glycerol 3-phosphate transport, cytoplasm-lipid particle (reversible) | glycerol 3-phosphate [lipid particle] => glycerol 3-phosphate [cytoplasm] | several | - | - | -
r_1840: hydroxymethylglutaryl-CoA transport | 3-hydroxy-3-methylglutaryl-CoA [cytoplasm] => 3-hydroxy-3-methylglutaryl-CoA [mitochondrion] | several | - | - | -
r_1840_REV: hydroxymethylglutaryl-CoA transport (reversible) | 3-hydroxy-3-methylglutaryl-CoA [mitochondrion] => 3-hydroxy-3-methylglutaryl-CoA [cytoplasm] | several | - | - | -
r_1842: hypoxanthine transport | hypoxanthine [extracellular] => hypoxanthine [cytoplasm] | several | - | - | -
r_1842_REV: hypoxanthine transport (reversible) | hypoxanthine [cytoplasm] => hypoxanthine [extracellular] | several | - | - | -
r_1844: indole-3-acetaldehyde transport | indol-3-ylacetaldehyde [cytoplasm] => indol-3-ylacetaldehyde [mitochondrion] | several | - | - | -
r_1844_REV: indole-3-acetaldehyde transport (reversible) | indol-3-ylacetaldehyde [mitochondrion] => indol-3-ylacetaldehyde [cytoplasm] | several | - | - | -
r_1845: indole-3-acetaldehyde transport | indol-3-ylacetaldehyde [cytoplasm] => indol-3-ylacetaldehyde [extracellular] | several | - | - | -
r_1845_REV: indole-3-acetaldehyde transport (reversible) | indol-3-ylacetaldehyde [extracellular] => indol-3-ylacetaldehyde [cytoplasm] | several | - | - | -
r_1876: L-arabinitol transport | L-arabinitol [extracellular] => L-arabinitol [cytoplasm] | several | - | - | -
r_4489: L-arabinitol:NAD+ 4-oxidoreductase (L-xylulose-forming) | L-arabinitol + NAD => H+ + NADH + L-xylulose | cytoplasm | 1.1.1.12 | - | -
r_1876_REV: L-arabinitol transport (reversible) | L-arabinitol [cytoplasm] => L-arabinitol [extracellular] | several | - | - | -
r_1877: L-arabinoase transport | L-arabinose [extracellular] => L-arabinose [cytoplasm] | several | - | - | -
r_1877_REV: L-arabinoase transport (reversible) | L-arabinose [cytoplasm] => L-arabinose [extracellular] | several | - | - | -
r_1884: L-erythro-4-hydroxyglutamate transport | erythro-4-hydroxy-L-glutamic acid [cytoplasm] => erythro-4-hydroxy-L-glutamic acid [mitochondrion] | several | - | - | -
r_1884_REV: L-erythro-4-hydroxyglutamate transport (reversible) | erythro-4-hydroxy-L-glutamic acid [mitochondrion] => erythro-4-hydroxy-L-glutamic acid [cytoplasm] | several | - | - | -
r_1885: L-erythro-4-hydroxyglutamate transport | erythro-4-hydroxy-L-glutamic acid [cytoplasm] => erythro-4-hydroxy-L-glutamic acid [peroxisome] | several | - | - | -
r_1885_REV: L-erythro-4-hydroxyglutamate transport (reversible) | erythro-4-hydroxy-L-glutamic acid [peroxisome] => erythro-4-hydroxy-L-glutamic acid [cytoplasm] | several | - | - | -
r_1887: L-glutamate 5-semialdehyde dehydratase | L-glutamic 5-semialdehyde => 1-pyrroline-5-carboxylate + H+ + H2O | cytoplasm | - | - | -
r_1887_REV: L-glutamate 5-semialdehyde dehydratase (reversible) | 1-pyrroline-5-carboxylate + H+ + H2O => L-glutamic 5-semialdehyde | cytoplasm | - | - | -
r_1895: L-homoserine transport | L-homoserine [extracellular] => L-homoserine [cytoplasm] | several | - | - | -
r_1895_REV: L-homoserine transport (reversible) | L-homoserine [cytoplasm] => L-homoserine [extracellular] | several | - | - | -
r_1908: L-sorbitol transport | L-glucitol [extracellular] => L-glucitol [cytoplasm] | several | - | - | -
r_1908_REV: L-sorbitol transport (reversible) | L-glucitol [cytoplasm] => L-glucitol [extracellular] | several | - | - | -
r_1932: mannan transport | mannan [cytoplasm] => mannan [endoplasmic reticulum] | several | - | - | -
r_1932_REV: mannan transport (reversible) | mannan [endoplasmic reticulum] => mannan [cytoplasm] | several | - | - | -
r_1995: palmitoyl-CoA transport | palmitoyl-CoA [cytoplasm] => palmitoyl-CoA [endoplasmic reticulum] | several | - | - | -
r_1995_REV: palmitoyl-CoA transport (reversible) | palmitoyl-CoA [endoplasmic reticulum] => palmitoyl-CoA [cytoplasm] | several | - | - | -
r_3517: palmitoyl-CoA transport, cytoplasm-ER membrane | palmitoyl-CoA [cytoplasm] => palmitoyl-CoA [endoplasmic reticulum membrane] | several | - | - | -
r_3517_REV: palmitoyl-CoA transport, cytoplasm-ER membrane (reversible) | palmitoyl-CoA [endoplasmic reticulum membrane] => palmitoyl-CoA [cytoplasm] | several | - | - | -
r_3577: palmitoyl-CoA transport, cytoplasm-lipid particle | palmitoyl-CoA [cytoplasm] => palmitoyl-CoA [lipid particle] | several | - | - | -
r_3577_REV: palmitoyl-CoA transport, cytoplasm-lipid particle (reversible) | palmitoyl-CoA [lipid particle] => palmitoyl-CoA [cytoplasm] | several | - | - | -
r_2002: phenylacetaldehyde transport | phenylacetaldehyde [cytoplasm] => phenylacetaldehyde [extracellular] | several | - | - | -
r_2002_REV: phenylacetaldehyde transport (reversible) | phenylacetaldehyde [extracellular] => phenylacetaldehyde [cytoplasm] | several | - | - | -
r_2003: phenylacetaldehyde transport | phenylacetaldehyde [cytoplasm] => phenylacetaldehyde [mitochondrion] | several | - | - | -
r_2003_REV: phenylacetaldehyde transport (reversible) | phenylacetaldehyde [mitochondrion] => phenylacetaldehyde [cytoplasm] | several | - | - | -
r_2022: protoporphyrinogen IX transport | protoporphyrinogen [cytoplasm] => protoporphyrinogen [mitochondrion] | several | - | - | -
r_2022_REV: protoporphyrinogen IX transport (reversible) | protoporphyrinogen [mitochondrion] => protoporphyrinogen [cytoplasm] | several | - | - | -
r_2023: PRPP transport | PRPP [cytoplasm] => PRPP [mitochondrion] | several | - | - | -
r_2023_REV: PRPP transport (reversible) | PRPP [mitochondrion] => PRPP [cytoplasm] | several | - | - | -
r_2026: pyridoxamine kinase | ATP + pyridoxamine => ADP + H+ + pyridoxamine 5'-phosphate | cytoplasm | - | - | -
r_2027: pyridoxamine phosphatase | H2O + pyridoxamine 5'-phosphate => phosphate + pyridoxamine | cytoplasm | - | - | -
r_2053: squalene transport | squalene [cytoplasm] => squalene [endoplasmic reticulum] | several | - | - | -
r_2053_REV: squalene transport (reversible) | squalene [endoplasmic reticulum] => squalene [cytoplasm] | several | - | - | -
r_2054: squalene-2,3-epoxide transport | (S)-2,3-epoxysqualene [endoplasmic reticulum] => (S)-2,3-epoxysqualene [cytoplasm] | several | - | - | -
r_2054_REV: squalene-2,3-epoxide transport (reversible) | (S)-2,3-epoxysqualene [cytoplasm] => (S)-2,3-epoxysqualene [endoplasmic reticulum] | several | - | - | -
r_2084: tryptophol transport | tryptophol [cytoplasm] => tryptophol [extracellular] | several | - | - | -
r_2084_REV: tryptophol transport (reversible) | tryptophol [extracellular] => tryptophol [cytoplasm] | several | - | - | -
r_2085: tryptophol transport | tryptophol [cytoplasm] => tryptophol [mitochondrion] | several | - | - | -
r_2085_REV: tryptophol transport (reversible) | tryptophol [mitochondrion] => tryptophol [cytoplasm] | several | - | - | -
r_2101: xanthine transport | 9H-xanthine [extracellular] => 9H-xanthine [cytoplasm] | several | - | - | -
r_2101_REV: xanthine transport (reversible) | 9H-xanthine [cytoplasm] => 9H-xanthine [extracellular] | several | - | - | -
r_2136: 14-demethyllanosterol transport | 14-demethyllanosterol [extracellular] => 14-demethyllanosterol [cytoplasm] | several | - | - | -
r_2136_REV: 14-demethyllanosterol transport (reversible) | 14-demethyllanosterol [cytoplasm] => 14-demethyllanosterol [extracellular] | several | - | - | -
r_2190: butyrate (n-C4:0) transport | butyrate [extracellular] => butyrate [cytoplasm] | several | - | - | -
r_2229: butyrate (n-C4:0) transport, cytoplasm-peroxisome | butyrate [cytoplasm] => butyrate [peroxisome] | several | - | - | -
r_2229_REV: butyrate (n-C4:0) transport, cytoplasm-peroxisome (reversible) | butyrate [peroxisome] => butyrate [cytoplasm] | several | - | - | -
r_2190_REV: butyrate (n-C4:0) transport (reversible) | butyrate [cytoplasm] => butyrate [extracellular] | several | - | - | -
r_2191: hexanoate (n-C6:0) transport | hexanoate [extracellular] => hexanoate [cytoplasm] | several | - | - | -
r_2230: hexanoate (n-C6:0) transport, cytoplasm-peroxisome | hexanoate [cytoplasm] => hexanoate [peroxisome] | several | - | - | -
r_2230_REV: hexanoate (n-C6:0) transport, cytoplasm-peroxisome (reversible) | hexanoate [peroxisome] => hexanoate [cytoplasm] | several | - | - | -
r_2191_REV: hexanoate (n-C6:0) transport (reversible) | hexanoate [cytoplasm] => hexanoate [extracellular] | several | - | - | -
r_2812: lysoPC acyltransferase (1-16:0, 2-16:1), mitochondrial membrane | 1-acylglycerophosphocholine (16:0) + palmitoleoyl-CoA(4-) => phosphatidylcholine (1-16:0, 2-16:1) + CoA | mitochondrial membrane | - | - | -
r_3781_REV: phosphatidylcholine (1-16:0, 2-16:1) transport, ER membrane-mitochondrial membrane (reversible) | phosphatidylcholine (1-16:0, 2-16:1) [mitochondrial membrane] => phosphatidylcholine (1-16:0, 2-16:1) [endoplasmic reticulum membrane] | several | - | - | -
r_3731: phosphatidylcholine (1-16:0, 2-16:1) transport, ER membrane-lipid particle | phosphatidylcholine (1-16:0, 2-16:1) [endoplasmic reticulum membrane] => phosphatidylcholine (1-16:0, 2-16:1) [lipid particle] | several | - | - | -
r_3731_REV: phosphatidylcholine (1-16:0, 2-16:1) transport, ER membrane-lipid particle (reversible) | phosphatidylcholine (1-16:0, 2-16:1) [lipid particle] => phosphatidylcholine (1-16:0, 2-16:1) [endoplasmic reticulum membrane] | several | - | - | -
r_3781: phosphatidylcholine (1-16:0, 2-16:1) transport, ER membrane-mitochondrial membrane | phosphatidylcholine (1-16:0, 2-16:1) [endoplasmic reticulum membrane] => phosphatidylcholine (1-16:0, 2-16:1) [mitochondrial membrane] | several | - | - | -
r_3877: phosphatidylcholine (1-16:0, 2-16:1) transport, ER membrane-cell envelope | phosphatidylcholine (1-16:0, 2-16:1) [endoplasmic reticulum membrane] => phosphatidylcholine (1-16:0, 2-16:1) [cell envelope] | several | - | - | -
r_3877_REV: phosphatidylcholine (1-16:0, 2-16:1) transport, ER membrane-cell envelope (reversible) | phosphatidylcholine (1-16:0, 2-16:1) [cell envelope] => phosphatidylcholine (1-16:0, 2-16:1) [endoplasmic reticulum membrane] | several | - | - | -
r_2813: lysoPC acyltransferase (1-16:0, 2-18:1), mitochondrial membrane | 1-acylglycerophosphocholine (16:0) + oleoyl-CoA => phosphatidylcholine (1-16:0, 2-18:1) + CoA | mitochondrial membrane | - | - | -
r_3785_REV: phosphatidylcholine (1-16:0, 2-18:1) transport, ER membrane-mitochondrial membrane (reversible) | phosphatidylcholine (1-16:0, 2-18:1) [mitochondrial membrane] => phosphatidylcholine (1-16:0, 2-18:1) [endoplasmic reticulum membrane] | several | - | - | -
r_3735: phosphatidylcholine (1-16:0, 2-18:1) transport, ER membrane-lipid particle | phosphatidylcholine (1-16:0, 2-18:1) [endoplasmic reticulum membrane] => phosphatidylcholine (1-16:0, 2-18:1) [lipid particle] | several | - | - | -
r_3735_REV: phosphatidylcholine (1-16:0, 2-18:1) transport, ER membrane-lipid particle (reversible) | phosphatidylcholine (1-16:0, 2-18:1) [lipid particle] => phosphatidylcholine (1-16:0, 2-18:1) [endoplasmic reticulum membrane] | several | - | - | -
r_3785: phosphatidylcholine (1-16:0, 2-18:1) transport, ER membrane-mitochondrial membrane | phosphatidylcholine (1-16:0, 2-18:1) [endoplasmic reticulum membrane] => phosphatidylcholine (1-16:0, 2-18:1) [mitochondrial membrane] | several | - | - | -
r_3881: phosphatidylcholine (1-16:0, 2-18:1) transport, ER membrane-cell envelope | phosphatidylcholine (1-16:0, 2-18:1) [endoplasmic reticulum membrane] => phosphatidylcholine (1-16:0, 2-18:1) [cell envelope] | several | - | - | -
r_3881_REV: phosphatidylcholine (1-16:0, 2-18:1) transport, ER membrane-cell envelope (reversible) | phosphatidylcholine (1-16:0, 2-18:1) [cell envelope] => phosphatidylcholine (1-16:0, 2-18:1) [endoplasmic reticulum membrane] | several | - | - | -
r_2814: lysoPC acyltransferase (1-16:1, 2-16:1), mitochondrial membrane | 1-acylglycerophosphocholine (16:1) + palmitoleoyl-CoA(4-) => phosphatidylcholine (1-16:1, 2-16:1) + CoA | mitochondrial membrane | - | - | -
r_3782_REV: phosphatidylcholine (1-16:1, 2-16:1) transport, ER membrane-mitochondrial membrane (reversible) | phosphatidylcholine (1-16:1, 2-16:1) [mitochondrial membrane] => phosphatidylcholine (1-16:1, 2-16:1) [endoplasmic reticulum membrane] | several | - | - | -
r_3732: phosphatidylcholine (1-16:1, 2-16:1) transport, ER membrane-lipid particle | phosphatidylcholine (1-16:1, 2-16:1) [endoplasmic reticulum membrane] => phosphatidylcholine (1-16:1, 2-16:1) [lipid particle] | several | - | - | -
r_3732_REV: phosphatidylcholine (1-16:1, 2-16:1) transport, ER membrane-lipid particle (reversible) | phosphatidylcholine (1-16:1, 2-16:1) [lipid particle] => phosphatidylcholine (1-16:1, 2-16:1) [endoplasmic reticulum membrane] | several | - | - | -
r_3782: phosphatidylcholine (1-16:1, 2-16:1) transport, ER membrane-mitochondrial membrane | phosphatidylcholine (1-16:1, 2-16:1) [endoplasmic reticulum membrane] => phosphatidylcholine (1-16:1, 2-16:1) [mitochondrial membrane] | several | - | - | -
r_3878: phosphatidylcholine (1-16:1, 2-16:1) transport, ER membrane-cell envelope | phosphatidylcholine (1-16:1, 2-16:1) [endoplasmic reticulum membrane] => phosphatidylcholine (1-16:1, 2-16:1) [cell envelope] | several | - | - | -
r_3878_REV: phosphatidylcholine (1-16:1, 2-16:1) transport, ER membrane-cell envelope (reversible) | phosphatidylcholine (1-16:1, 2-16:1) [cell envelope] => phosphatidylcholine (1-16:1, 2-16:1) [endoplasmic reticulum membrane] | several | - | - | -
r_2815: lysoPC acyltransferase (1-16:1, 2-18:1), mitochondrial membrane | 1-acylglycerophosphocholine (16:1) + oleoyl-CoA => phosphatidylcholine (1-16:1, 2-18:1) + CoA | mitochondrial membrane | - | - | -
r_3786_REV: phosphatidylcholine (1-16:1, 2-18:1) transport, ER membrane-mitochondrial membrane (reversible) | phosphatidylcholine (1-16:1, 2-18:1) [mitochondrial membrane] => phosphatidylcholine (1-16:1, 2-18:1) [endoplasmic reticulum membrane] | several | - | - | -
r_3736: phosphatidylcholine (1-16:1, 2-18:1) transport, ER membrane-lipid particle | phosphatidylcholine (1-16:1, 2-18:1) [endoplasmic reticulum membrane] => phosphatidylcholine (1-16:1, 2-18:1) [lipid particle] | several | - | - | -
r_3736_REV: phosphatidylcholine (1-16:1, 2-18:1) transport, ER membrane-lipid particle (reversible) | phosphatidylcholine (1-16:1, 2-18:1) [lipid particle] => phosphatidylcholine (1-16:1, 2-18:1) [endoplasmic reticulum membrane] | several | - | - | -
r_3786: phosphatidylcholine (1-16:1, 2-18:1) transport, ER membrane-mitochondrial membrane | phosphatidylcholine (1-16:1, 2-18:1) [endoplasmic reticulum membrane] => phosphatidylcholine (1-16:1, 2-18:1) [mitochondrial membrane] | several | - | - | -
r_3882: phosphatidylcholine (1-16:1, 2-18:1) transport, ER membrane-cell envelope | phosphatidylcholine (1-16:1, 2-18:1) [endoplasmic reticulum membrane] => phosphatidylcholine (1-16:1, 2-18:1) [cell envelope] | several | - | - | -
r_3882_REV: phosphatidylcholine (1-16:1, 2-18:1) transport, ER membrane-cell envelope (reversible) | phosphatidylcholine (1-16:1, 2-18:1) [cell envelope] => phosphatidylcholine (1-16:1, 2-18:1) [endoplasmic reticulum membrane] | several | - | - | -
r_2816: lysoPC acyltransferase (1-18:0, 2-16:1), mitochondrial membrane | 1-acylglycerophosphocholine (18:0) + palmitoleoyl-CoA(4-) => phosphatidylcholine (1-18:0, 2-16:1) + CoA | mitochondrial membrane | - | - | -
r_3783_REV: phosphatidylcholine (1-18:0, 2-16:1) transport, ER membrane-mitochondrial membrane (reversible) | phosphatidylcholine (1-18:0, 2-16:1) [mitochondrial membrane] => phosphatidylcholine (1-18:0, 2-16:1) [endoplasmic reticulum membrane] | several | - | - | -
r_3733: phosphatidylcholine (1-18:0, 2-16:1) transport, ER membrane-lipid particle | phosphatidylcholine (1-18:0, 2-16:1) [endoplasmic reticulum membrane] => phosphatidylcholine (1-18:0, 2-16:1) [lipid particle] | several | - | - | -
r_3733_REV: phosphatidylcholine (1-18:0, 2-16:1) transport, ER membrane-lipid particle (reversible) | phosphatidylcholine (1-18:0, 2-16:1) [lipid particle] => phosphatidylcholine (1-18:0, 2-16:1) [endoplasmic reticulum membrane] | several | - | - | -
r_3783: phosphatidylcholine (1-18:0, 2-16:1) transport, ER membrane-mitochondrial membrane | phosphatidylcholine (1-18:0, 2-16:1) [endoplasmic reticulum membrane] => phosphatidylcholine (1-18:0, 2-16:1) [mitochondrial membrane] | several | - | - | -
r_3879: phosphatidylcholine (1-18:0, 2-16:1) transport, ER membrane-cell envelope | phosphatidylcholine (1-18:0, 2-16:1) [endoplasmic reticulum membrane] => phosphatidylcholine (1-18:0, 2-16:1) [cell envelope] | several | - | - | -
r_3879_REV: phosphatidylcholine (1-18:0, 2-16:1) transport, ER membrane-cell envelope (reversible) | phosphatidylcholine (1-18:0, 2-16:1) [cell envelope] => phosphatidylcholine (1-18:0, 2-16:1) [endoplasmic reticulum membrane] | several | - | - | -
r_2817: lysoPC acyltransferase (1-18:0, 2-18:1), mitochondrial membrane | 1-acylglycerophosphocholine (18:0) + oleoyl-CoA => phosphatidylcholine (1-18:0, 2-18:1) + CoA | mitochondrial membrane | - | - | -
r_3787_REV: phosphatidylcholine (1-18:0, 2-18:1) transport, ER membrane-mitochondrial membrane (reversible) | phosphatidylcholine (1-18:0, 2-18:1) [mitochondrial membrane] => phosphatidylcholine (1-18:0, 2-18:1) [endoplasmic reticulum membrane] | several | - | - | -
r_3737: phosphatidylcholine (1-18:0, 2-18:1) transport, ER membrane-lipid particle | phosphatidylcholine (1-18:0, 2-18:1) [endoplasmic reticulum membrane] => phosphatidylcholine (1-18:0, 2-18:1) [lipid particle] | several | - | - | -
r_3737_REV: phosphatidylcholine (1-18:0, 2-18:1) transport, ER membrane-lipid particle (reversible) | phosphatidylcholine (1-18:0, 2-18:1) [lipid particle] => phosphatidylcholine (1-18:0, 2-18:1) [endoplasmic reticulum membrane] | several | - | - | -
r_3787: phosphatidylcholine (1-18:0, 2-18:1) transport, ER membrane-mitochondrial membrane | phosphatidylcholine (1-18:0, 2-18:1) [endoplasmic reticulum membrane] => phosphatidylcholine (1-18:0, 2-18:1) [mitochondrial membrane] | several | - | - | -
r_3883: phosphatidylcholine (1-18:0, 2-18:1) transport, ER membrane-cell envelope | phosphatidylcholine (1-18:0, 2-18:1) [endoplasmic reticulum membrane] => phosphatidylcholine (1-18:0, 2-18:1) [cell envelope] | several | - | - | -
r_3883_REV: phosphatidylcholine (1-18:0, 2-18:1) transport, ER membrane-cell envelope (reversible) | phosphatidylcholine (1-18:0, 2-18:1) [cell envelope] => phosphatidylcholine (1-18:0, 2-18:1) [endoplasmic reticulum membrane] | several | - | - | -
r_2818: lysoPC acyltransferase (1-18:1, 2-16:1), mitochondrial membrane | 1-acylglycerophosphocholine (18:1) + palmitoleoyl-CoA(4-) => phosphatidylcholine (1-18:1, 2-16:1) + CoA | mitochondrial membrane | - | - | -
r_3784_REV: phosphatidylcholine (1-18:1, 2-16:1) transport, ER membrane-mitochondrial membrane (reversible) | phosphatidylcholine (1-18:1, 2-16:1) [mitochondrial membrane] => phosphatidylcholine (1-18:1, 2-16:1) [endoplasmic reticulum membrane] | several | - | - | -
r_3734: phosphatidylcholine (1-18:1, 2-16:1) transport, ER membrane-lipid particle | phosphatidylcholine (1-18:1, 2-16:1) [endoplasmic reticulum membrane] => phosphatidylcholine (1-18:1, 2-16:1) [lipid particle] | several | - | - | -
r_3734_REV: phosphatidylcholine (1-18:1, 2-16:1) transport, ER membrane-lipid particle (reversible) | phosphatidylcholine (1-18:1, 2-16:1) [lipid particle] => phosphatidylcholine (1-18:1, 2-16:1) [endoplasmic reticulum membrane] | several | - | - | -
r_3784: phosphatidylcholine (1-18:1, 2-16:1) transport, ER membrane-mitochondrial membrane | phosphatidylcholine (1-18:1, 2-16:1) [endoplasmic reticulum membrane] => phosphatidylcholine (1-18:1, 2-16:1) [mitochondrial membrane] | several | - | - | -